One subsystem of AUG15_reduced_model_CF_ZeLa_P8_Bio145 (LewisLabUCSD/iCHO3K), a genome-scale metabolic model of an organism or community that the file does not name: 108 reactions and 32 genes.

1. acetyl-coa transport
   acetyl-coa [cytosol] <-> acetyl-coa [endoplasmic reticulum]
   Genes: Slc33a1

2. fatty acyl-CoA transport via diffusion
   arachidyl coenzyme a [cytosol] <-> arachidyl coenzyme a [endoplasmic reticulum]
   Genes: Slc27a1 or Slc27a4 or Cd36

3. Carnitine O-Acetyltransferase
   coenzyme a + eicosanoylcarnitine <-> arachidyl coenzyme a + l-carnitine  (endoplasmic reticulum)
   Genes: Crat

4. HMR 2817
   l-carnitine [cytosol] + o-octadecanoyl-r-carnitine [endoplasmic reticulum] <-> l-carnitine [endoplasmic reticulum] + stearoylcarnitine [cytosol]
   Genes: LOC100755796

5. Carnitine O-Acetyltransferase
   coenzyme a + o-octadecanoyl-r-carnitine <-> l-carnitine + stearoyl-coa (n-c18:0coa)  (endoplasmic reticulum)
   Genes: Crat

6. HMR 2821
   l-carnitine [cytosol] + l-oleoylcarnitine [endoplasmic reticulum] <-> l-carnitine [endoplasmic reticulum] + octadecenoyl carnitine [cytosol]
   Genes: LOC100755796

7. HMR_2823
   l-carnitine [cytosol] + Vaccenyl carnitine [endoplasmic reticulum] <-> l-carnitine [endoplasmic reticulum] + Vaccenyl carnitine [cytosol]
   Genes: LOC100755796

8. Carnitine O-Acetyltransferase
   coenzyme a + Vaccenyl carnitine <-> cis-vaccenoyl CoA + l-carnitine  (endoplasmic reticulum)
   Genes: Crat

9. Carnitine O-Acetyltransferase
   coenzyme a + l-oleoylcarnitine <-> l-carnitine + octadecenoyl-coa (n-c18:1coa)  (endoplasmic reticulum)
   Genes: Crat

10. HMR_2837
   l-carnitine [cytosol] + eicosanoylcarnitine [endoplasmic reticulum] <-> l-carnitine [endoplasmic reticulum] + arachidyl carnitine [cytosol]
   Genes: LOC100755796

11. HMR_2839
   l-carnitine [cytosol] + eicosenoylcarnitine(9) [endoplasmic reticulum] <-> l-carnitine [endoplasmic reticulum] + eicosenoylcarnitine(9) [cytosol]
   Genes: LOC100755796

12. Carnitine O-Acetyltransferase
   11-cis-eicosenoyl-coa + l-carnitine <-> coenzyme a + eicosenoylcarnitine(9)  (endoplasmic reticulum)
   Genes: Crat

13. HMR 2851
   l-carnitine [cytosol] + docosanoylcarnitine [endoplasmic reticulum] <-> l-carnitine [endoplasmic reticulum] + docosanoylcarnitine [cytosol]
   Genes: LOC100755796

14. Carnitine O-Acetyltransferase
   coenzyme a + docosanoylcarnitine <-> docosanoyl coenzyme a + l-carnitine  (endoplasmic reticulum)
   Genes: Crat

15. HMR_2853
   l-carnitine [cytosol] + docosenoylcarnitine [endoplasmic reticulum] <-> l-carnitine [endoplasmic reticulum] + docosenoylcarnitine [cytosol]
   Genes: LOC100755796

16. Carnitine O-Acetyltransferase
   Docosenoyl-CoA + l-carnitine <-> coenzyme a + docosenoylcarnitine  (endoplasmic reticulum)
   Genes: Crat

17. HMR 2857
   l-carnitine [cytosol] + octadecatrienoylcarnitine [endoplasmic reticulum] <-> l-carnitine [endoplasmic reticulum] + octadecatrienoylcarnitine [cytosol]
   Genes: LOC100755796

18. Carnitine O-Acetyltransferase
   coenzyme a + octadecatrienoylcarnitine <-> l-carnitine + (9Z,12Z,15Z-Octadecatrienoyl) coenzyme A  (endoplasmic reticulum)
   Genes: Crat

19. HMR 2861
   l-carnitine [endoplasmic reticulum] + stearidonyl carnitine [cytosol] <-> l-carnitine [cytosol] + 6z,9z,12z,15z-octadecatetraenoylcarnitine [endoplasmic reticulum]
   Genes: LOC100755796

20. HMR_2863
   l-carnitine [endoplasmic reticulum] + eicosatetranoyl carnitine [cytosol] <-> l-carnitine [cytosol] + 8z,11z,14z,17z-eicosatetraenoylcarnitine [endoplasmic reticulum]
   Genes: LOC100755796

21. HMR 2865
   l-carnitine [endoplasmic reticulum] + O-timnodonyl-L-carnitine [cytosol] <-> l-carnitine [cytosol] + O-timnodonyl-L-carnitine [endoplasmic reticulum]
   Genes: LOC100755796

22. HMR_2867
   l-carnitine [endoplasmic reticulum] + clupanodonyl carnitine [cytosol] <-> l-carnitine [cytosol] + clupanodonyl carnitine [endoplasmic reticulum]
   Genes: LOC100755796

23. Carnitine O-Acetyltransferase
   clupanodonyl coa + l-carnitine <-> coenzyme a + clupanodonyl carnitine  (endoplasmic reticulum)
   Genes: Crat

24. HMR_2869
   l-carnitine [cytosol] + docosahexaenoylcarnitine [endoplasmic reticulum] <-> l-carnitine [endoplasmic reticulum] + cervonyl carnitine [cytosol]
   Genes: LOC100755796

25. Carnitine O-Acetyltransferase
   stearidonyl coenzyme a + l-carnitine <-> coenzyme a + 6z,9z,12z,15z-octadecatetraenoylcarnitine  (endoplasmic reticulum)
   Genes: Crat

26. Carnitine O-Acetyltransferase
   eicosatetranoyl coenzyme a + l-carnitine <-> coenzyme a + 8z,11z,14z,17z-eicosatetraenoylcarnitine  (endoplasmic reticulum)
   Genes: Crat

27. Carnitine O-Acetyltransferase
   timnodonyl coenzyme a + l-carnitine <-> coenzyme a + O-timnodonyl-L-carnitine  (endoplasmic reticulum)
   Genes: Crat

28. Carnitine O-Acetyltransferase
   cervonyl coenzyme a + l-carnitine <-> coenzyme a + docosahexaenoylcarnitine  (endoplasmic reticulum)
   Genes: Crat

29. HMR_2875
   l-carnitine [endoplasmic reticulum] + 10z,13z,16z,19z-docosatetraenoylcarnitine [cytosol] <-> l-carnitine [cytosol] + 10z,13z,16z,19z-docosatetraenoylcarnitine [endoplasmic reticulum]
   Genes: LOC100755796

30. Carnitine O-Acetyltransferase
   10z,13z,16z,19z-docosatetraenoyl coenzyme a + l-carnitine <-> coenzyme a + 10z,13z,16z,19z-docosatetraenoylcarnitine  (endoplasmic reticulum)
   Genes: Crat

31. HMR_2878
   l-carnitine [endoplasmic reticulum] + 12z,15z,18z,21z-tetracosatetraenoylcarnitine [cytosol] <-> l-carnitine [cytosol] + 12z,15z,18z,21z-tetracosatetraenoylcarnitine [endoplasmic reticulum]
   Genes: LOC100755796

32. Carnitine O-Acetyltransferase
   all-cis-12,15,18,21-tetracosatetraenoyl-coa + l-carnitine <-> coenzyme a + 12z,15z,18z,21z-tetracosatetraenoylcarnitine  (endoplasmic reticulum)
   Genes: Crat

33. HMR 2884
   l-carnitine [cytosol] + gamma-linolenoylcarnitine [endoplasmic reticulum] <-> l-carnitine [endoplasmic reticulum] + gamma-linolenyl carnitine [cytosol]
   Genes: LOC100755796

34. Carnitine O-Acetyltransferase
   coenzyme a + gamma-linolenoylcarnitine <-> l-carnitine + gamma-linolenoyl-coa  (endoplasmic reticulum)
   Genes: Crat

35. HMR 2888
   l-carnitine [cytosol] + O-dihomo-gamma-linolenyl-L-carnitine [endoplasmic reticulum] <-> l-carnitine [endoplasmic reticulum] + O-dihomo-gamma-linolenyl-L-carnitine [cytosol]
   Genes: LOC100755796

36. Carnitine O-Acetyltransferase
   coenzyme a + O-dihomo-gamma-linolenyl-L-carnitine <-> dihomo-gamma-linolenyl coenzyme a + l-carnitine  (endoplasmic reticulum)
   Genes: Crat

37. Carnitine O-Acetyltransferase
   adrenyl coenzyme a + l-carnitine <-> coenzyme a + Docosa-4,7,10,13,16-pentaenoyl carnitine  (endoplasmic reticulum)
   Genes: Crat

38. Carnitine O-Acetyltransferase
   docosa-4,7,10,13,16-pentaenoyl coenzyme a + l-carnitine <-> coenzyme a + Docosa-4,7,10,13,16-pentaenoyl carnitine  (endoplasmic reticulum)
   Genes: Crat

39. HMR_2904
   l-carnitine [endoplasmic reticulum] + 10z,13z,16z-docosatrienoylcarnitine [cytosol] <-> l-carnitine [cytosol] + 10z,13z,16z-docosatrienoylcarnitine [endoplasmic reticulum]
   Genes: LOC100755796

40. Carnitine O-Acetyltransferase
   10z,13z,16z-docosatrienoyl coenzyme a + l-carnitine <-> coenzyme a + 10z,13z,16z-docosatrienoylcarnitine  (endoplasmic reticulum)
   Genes: Crat

41. HMR_2910
   l-carnitine [cytosol] + Tetracosanoyl-carnitine [endoplasmic reticulum] <-> l-carnitine [endoplasmic reticulum] + Tetracosanoyl-carnitine [cytosol]
   Genes: LOC100755796

42. Carnitine O-Acetyltransferase
   coenzyme a + Tetracosanoyl-carnitine <-> Lignoceroyl coenzyme A + l-carnitine  (endoplasmic reticulum)
   Genes: Crat

43. HMR_2913
   l-carnitine [endoplasmic reticulum] + nervonyl carnitine; cis-15-tetracosenoyl carnitin 24:1 cis, [cytosol] <-> l-carnitine [cytosol] + 15z-tetracosenoylcarnitine [endoplasmic reticulum]
   Genes: LOC100755796

44. HMR_2916
   l-carnitine [cytosol] + hexacosanoylcarnitine [endoplasmic reticulum] <-> l-carnitine [endoplasmic reticulum] + hexacosanoyl carnitine [cytosol]
   Genes: LOC100755796

45. Carnitine O-Acetyltransferase
   nervonyl coenzyme a + l-carnitine <-> coenzyme a + 15z-tetracosenoylcarnitine  (endoplasmic reticulum)
   Genes: Crat

46. Carnitine O-Acetyltransferase
   coenzyme a + hexacosanoylcarnitine <-> hexacosanoyl coa n c260coa c47h82n7o17p3s + l-carnitine  (endoplasmic reticulum)
   Genes: Crat

47. HMR_2922
   l-carnitine [endoplasmic reticulum] + tetracosapentaenoyl carnitine 3 [cytosol] <-> l-carnitine [cytosol] + 9z,12z,15z,18z,21z-tetracosapentaenoylcarnitine [endoplasmic reticulum]
   Genes: LOC100755796

48. HMR_2925
   l-carnitine [endoplasmic reticulum] + tetracosatetraenoyl carnitine [cytosol] <-> l-carnitine [cytosol] + 9z,12z,15z,18z-tetracosatetraenoylcarnitine [endoplasmic reticulum]
   Genes: LOC100755796

49. HMR_2928
   l-carnitine [endoplasmic reticulum] + tetracosapentaenoyl carnitine 6 [cytosol] <-> l-carnitine [cytosol] + 6z,9z,12z,15z,18z-tetracosapentaenoylcarnitine [endoplasmic reticulum]
   Genes: LOC100755796

50. Carnitine O-Palmitoyltransferase
   l-carnitine + tetracosahexaenoyl coenzyme a <-> coenzyme a + 6z,9z,12z,15z,18z,21z-tetracosahexaenoylcarnitine  (cytosol)
   Genes: Cpt1a or Cpt1c or Cpt1b

51. HMR_2931
   l-carnitine [endoplasmic reticulum] + 6z,9z,12z,15z,18z,21z-tetracosahexaenoylcarnitine [cytosol] <-> l-carnitine [cytosol] + 6z,9z,12z,15z,18z,21z-tetracosahexaenoylcarnitine [endoplasmic reticulum]
   Genes: LOC100755796

52. Carnitine O-Acetyltransferase
   tetracosahexaenoyl coenzyme a + l-carnitine <-> coenzyme a + 6z,9z,12z,15z,18z,21z-tetracosahexaenoylcarnitine  (endoplasmic reticulum)
   Genes: Crat

53. carnitine/acyl carnitine translocase, ER
   l-carnitine [cytosol] + o acetylcarnitine c9h17no4 [endoplasmic reticulum] <-> o acetylcarnitine c9h17no4 [cytosol] + l-carnitine [endoplasmic reticulum]
   Genes: Slc25a20

54. Carnitine O-Acetyltransferase
   tetracosapentaenoyl coenzyme a, n-3 + l-carnitine <-> coenzyme a + 9z,12z,15z,18z,21z-tetracosapentaenoylcarnitine  (endoplasmic reticulum)
   Genes: Crat

55. Carnitine O-Acetyltransferase
   tetracosatetraenoyl coenzyme a + l-carnitine <-> coenzyme a + 9z,12z,15z,18z-tetracosatetraenoylcarnitine  (endoplasmic reticulum)
   Genes: Crat

56. Carnitine O-Acetyltransferase
   tetracosapentaenoyl coenzyme a, n-6 + l-carnitine <-> coenzyme a + 6z,9z,12z,15z,18z-tetracosapentaenoylcarnitine  (endoplasmic reticulum)
   Genes: Crat

57. carnitine/acyl carnitine translocase, ER
   l-carnitine [cytosol] + linoleyl carnitine [endoplasmic reticulum] <-> l-carnitine [endoplasmic reticulum] + linoleyl carnitine [cytosol]

58. carnitine/acyl carnitine translocase, ER
   l-carnitine [cytosol] + Malonylcarnitine [endoplasmic reticulum] <-> l-carnitine [endoplasmic reticulum] + Malonylcarnitine [cytosol]

59. Utilized transport
   hexadecanoate (n-c16:0) [cytosol] + l-carnitine [endoplasmic reticulum] <-> l-carnitine [cytosol] + hexadecanoate (n-c16:0) [endoplasmic reticulum]

60. Utilized transport
   hexadecenoate (n-c16:1) [cytosol] + l-carnitine [endoplasmic reticulum] <-> l-carnitine [cytosol] + hexadecenoate (n-c16:1) [endoplasmic reticulum]

61. fatty acyl-CoA transport via diffusion
   c20:4-coa [cytosol] <-> c20:4-coa [endoplasmic reticulum]
   Genes: Slc27a1 or Slc27a4 or Cd36

62. Asn-X-Ser/Thr transport (from ER to lysosome)
   protein-linked asparagine residue (n-glycosylation site) [endoplasmic reticulum] <-> protein-linked asparagine residue (n-glycosylation site) [lysosome]

63. AMP/ATP transporter, endoplasmic reticulum
   atp c10h12n5o13p3 [cytosol] + amp c10h12n5o7p [endoplasmic reticulum] <-> amp c10h12n5o7p [cytosol] + atp c10h12n5o13p3 [endoplasmic reticulum]

64. glucuronidated compound transport
   bilirubin beta-diglucuronide [cytosol] <-> bilirubin beta-diglucuronide [endoplasmic reticulum]

65. glucuronidated compound transport
   bilirubin monoglucuronide [cytosol] <-> bilirubin monoglucuronide [endoplasmic reticulum]

66. carbamoyl phosphate transport, endoplasmic reticulum
   diphosphate [cytosol] + phosphate [cytosol] + carbamoyl phosphate [cytosol] <-> carbamoyl phosphate [endoplasmic reticulum] + phosphate [endoplasmic reticulum] + diphosphate [endoplasmic reticulum]

67. ceramide transport protein
   d-glucosyl-n-acylsphingosine [cytosol] <-> d-glucosyl-n-acylsphingosine [endoplasmic reticulum]
   Genes: Cert1

68. transport of cholesterol into the cytosol
   chsterol c [endoplasmic reticulum] <-> chsterol c [cytosol]
   Genes: Stard3

69. CO2 endoplasmic reticular transport via diffusion
   co2 [cytosol] <-> co2 [endoplasmic reticulum]

70. fatty acyl-CoA transport via diffusion
   cervonyl coenzyme a [endoplasmic reticulum] <-> cervonyl coenzyme a [cytosol]

71. diacylglycerol ER export
   Diacylglycerol [endoplasmic reticulum] -> Diacylglycerol [cytosol]

72. fatty acyl-CoA transport via diffusion
   docosa-4,7,10,13,16-pentaenoyl coenzyme a [cytosol] <-> docosa-4,7,10,13,16-pentaenoyl coenzyme a [endoplasmic reticulum]

73. EDRxns035
   (5z,9e,14z)-(8xi,11r,12s)-11,12-epoxy-8-hydroxyicosa-5,9,14-trienoate [endoplasmic reticulum] <-> (5z,9e,14z)-(8xi,11r,12s)-11,12-epoxy-8-hydroxyicosa-5,9,14-trienoate [extracellular space]
   Genes: Slc27a1

74. estradiol intracellular transport
   estradiol c [endoplasmic reticulum] <-> estradiol c [cytosol]

75. estrone intracellular transport
   estrone cytosol [endoplasmic reticulum] <-> estrone cytosol [cytosol]

76. FADH2 transporter, endoplasmic reticulum
   flavin adenine dinucleotide reduced [cytosol] -> flavin adenine dinucleotide reduced [endoplasmic reticulum]

77. FAD transporter, endoplasmic reticulum
   flavin adenine dinucleotide oxidized [endoplasmic reticulum] -> flavin adenine dinucleotide oxidized [cytosol]

78. FOR transporter, endoplasmic reticulum
   formate [cytosol] <-> formate [endoplasmic reticulum]

79. glucose 6-phosphate, inorganic phosphate antiport, endoplasmic reticular transport
   phosphate [endoplasmic reticulum] + d-glucose 6-phosphate [cytosol] <-> phosphate [cytosol] + d-glucose 6-phosphate [endoplasmic reticulum]
   Genes: Slc37a1 or Slc37a4 or Slc37a2

80. glucose 6-phosphate endoplasmic reticular transport via diffusion
   d-glucose 6-phosphate [cytosol] <-> d-glucose 6-phosphate [endoplasmic reticulum]
   Genes: Slc37a3 or Slc37a4

81. Prostaglandin-Endoperoxide Synthase
   2 proton [cytosol] + prostaglandin g1 [cytosol] <-> h2o [endoplasmic reticulum] + prostaglandin h1 [cytosol]
   Genes: Ptgs2 or Ptgs1

82. Transport of Protein-linked serine residue (glycosaminoglycan attachment site), Endoplasmic Reticulum
   protein-linked serine residue (glycosaminoglycan attachment site) [lysosome] <-> protein-linked serine residue (glycosaminoglycan attachment site) [endoplasmic reticulum]

83. mannose efflux from endoplasmic reticulum
   d-mannose [endoplasmic reticulum] -> d-mannose [cytosol]

84. Ammonia Er Transport, Diffusion
   ammonium [endoplasmic reticulum] <-> ammonium [cytosol]

85. O2 transport, endoplasmic reticulum
   o2 [cytosol] <-> o2 [endoplasmic reticulum]

86. Transport of Lysophosphatidylethanolamine
   2 phosphatidylethanolamine [cytosol] <-> 2 phosphatidylethanolamine [endoplasmic reticulum]
   Genes: Fabp1

87. phosphate transport, endoplasmic reticulum
   phosphate [endoplasmic reticulum] <-> phosphate [cytosol]
   Genes: Slc37a4

88. sph1p intracellular transport
   sphinganine 1 phosphate c18h39no5p [cytosol] <-> sphinganine 1 phosphate c18h39no5p [endoplasmic reticulum]

89. sphinganine intracellular transport
   sphinganine c18h40no2 [endoplasmic reticulum] <-> sphinganine c18h40no2 [cytosol]

90. sphingosine intracellular transport
   sphingosine cytosol [cytosol] <-> sphingosine cytosol [endoplasmic reticulum]

91. sphingosine-1-phosphate transport
   sphingosine 1-phosphate [cytosol] <-> sphingosine 1-phosphate [endoplasmic reticulum]
   Genes: Spns1 or Spns2 or Spns3

92. SameRxns110
   phosphatidylinositol 4,5-bisphosphate [endoplasmic reticulum] <-> phosphatidylinositol 4,5-bisphosphate [cytosol]

93. SameRxns129
   acetate [endoplasmic reticulum] <-> acetate [extracellular space]

94. Free diffusion
   alpha-d-ribose 5-phosphate [cytosol] <-> alpha-d-ribose 5-phosphate [endoplasmic reticulum]

95. Resistance-Nodulation-Cell Division (RND) TCDB:2.A.65.1.1
   bilirubin cytosol [cytosol] + sodium [cytosol] <-> bilirubin cytosol [endoplasmic reticulum] + sodium [endoplasmic reticulum]
   Genes: Cp

96. Postulated transport reaction
   n-[(r)-pantothenoyl]-l-cysteinate [cytosol] <-> n-[(r)-pantothenoyl]-l-cysteinate [mitochondrion]

97. Transport reaction
   linoleic coenzyme a [cytosol] <-> linoleic coenzyme a [endoplasmic reticulum]

98. ATP-binding Cassette (ABC) TCDB:3.A.1.208.8
   atp c10h12n5o13p3 [cytosol] + h2o [cytosol] + Taurolithocholic acid 3-sulfate [cytosol] -> proton [cytosol] + phosphate [cytosol] + adp c10h12n5o10p2 [cytosol] + Taurolithocholic acid 3-sulfate [extracellular space]
   Genes: Abcc1

99. Utilized transport
   phosphate [cytosol] + sodium [cytosol] <-> phosphate [endoplasmic reticulum] + sodium [endoplasmic reticulum]

100. Transport of 3-oxo-dihomo-gama-linolenoyl-coa, Endoplasmatic Reticulum
   3-oxo-dihomo-gama-linolenoyl-coa [cytosol] <-> 3-oxo-dihomo-gama-linolenoyl-coa [endoplasmic reticulum]

101. HMR 9627
   galactosyl glucosyl ceramide [endoplasmic reticulum] <-> galactosyl glucosyl ceramide [cytosol]

102. Transport of squalene 2,3-epoxide to the cytosol
   s squalene 2 3 epoxide c30h50o [endoplasmic reticulum] <-> squalene 2,3-epoxide [cytosol]

103. BiGGRxn56
   atp c10h12n5o13p3 [cytosol] + h2o [cytosol] + calcium(2+) [endoplasmic reticulum] <-> proton [cytosol] + phosphate [cytosol] + adp c10h12n5o10p2 [cytosol] + calcium [cytosol]
   Genes: Atp2a2 or Atp2a1 or Atp2c1 or Atp2c2

104. Calcium ATPase, endoplasmic reticulum
   atp c10h12n5o13p3 [cytosol] + h2o [cytosol] + 2 calcium [cytosol] -> phosphate [cytosol] + adp c10h12n5o10p2 [cytosol] + proton [endoplasmic reticulum] + 2 calcium(2+) [endoplasmic reticulum]
   Genes: Atp2a3

105. HMR 6385
   udpgalactose [cytosol] + ump c9h11n2o9p [endoplasmic reticulum] -> ump c9h11n2o9p [cytosol] + udpgalactose [endoplasmic reticulum]
   Genes: Slc35a2

106. UDPGlcA endoplasmic reticulum transport via UMP antiport
   ump c9h11n2o9p [cytosol] + udp-d-glucuronate [endoplasmic reticulum] <-> udp-d-glucuronate [cytosol] + ump c9h11n2o9p [endoplasmic reticulum]
   Genes: Slc35d1

107. UDP-Xyl endoplasmic reticular transport via CMP antiport
   ump c9h11n2o9p [endoplasmic reticulum] + udp-d-xylose [cytosol] <-> ump c9h11n2o9p [cytosol] + udp-d-xylose [endoplasmic reticulum]

108. Drug/Metabolite Transporter (DMT) TCDB:2.A.7.12.7
   udp-n-acetyl-d-glucosamine [cytosol] + ump c9h11n2o9p [endoplasmic reticulum] -> udp-n-acetyl-d-glucosamine [endoplasmic reticulum] + ump c9h11n2o9p [cytosol]
   Genes: Slc35a3

Genes: Slc33a1, Slc27a1, Slc27a4, Cd36, Atp2a2, Atp2a1, Atp2c1, Atp2c2, Atp2a3, Cert1, Stard3, Slc37a1, Slc37a4, Slc37a2, Slc37a3, Ptgs2, Ptgs1, LOC100755796, Crat, Cpt1a, Cpt1c, Cpt1b, Slc35a2, Fabp1, Spns1, Spns2, Spns3, Slc35d1, Slc35a3, Cp, Slc25a20, Abcc1

Subsystem: TRANSPORT, ENDOPLASMIC RETICULAR